Biosynthesis of secondary metabolites - Chlorella variabilis (part 1 of 4)
KEGG pathway cvr01110
Organism: Chlorella variabilis (Eukaryotes > Plants > Green algae > Trebouxiophyceae)
Derived from the reference map by orthology, which does not show that the pathway is active here.
Class: Pathway map

Tocopherol/tocotorienol biosynthesis, homogentisate + phytyl/geranylgeranyl-PP => tocopherol/tocotorienol (module M00112, complete in this genome)
Step 1: Phytyl diphosphate + Homogentisate <=> 2-Methyl-6-phytylquinol. Phytyl diphosphate + Homogentisate <=> 2-Methyl-6-phytylquinol + Diphosphate + CO2 (R07500, EC 2.5.1.115). Catalysed by homogentisate phytyltransferase / homogentisate geranylgeranyltransferase: CHLNCDRAFT_52381.
Step 2: 2-Methyl-6-phytylquinol <=> 2,3-Dimethyl-5-phytylquinol. 2-Methyl-6-phytylquinol + S-Adenosyl-L-methionine <=> 2,3-Dimethyl-5-phytylquinol + S-Adenosyl-L-homocysteine (R07501, EC 2.1.1.295). Catalysed by MPBQ/MSBQ methyltransferase: CHLNCDRAFT_140353; MPBQ/MSBQ methyltransferase: CHLNCDRAFT_37067.
Step 3: 2,3-Dimethyl-5-phytylquinol <=> gamma-Tocopherol (R07502, EC 5.5.1.24). Catalysed by tocopherol cyclase: CHLNCDRAFT_19624.
Step 4: gamma-Tocopherol <=> alpha-Tocopherol. S-Adenosyl-L-methionine + gamma-Tocopherol <=> S-Adenosyl-L-homocysteine + alpha-Tocopherol (R07236, EC 2.1.1.95). Catalysed by tocopherol O-methyltransferase: CHLNCDRAFT_26131.
Step 5: From the product of step 1: 2-Methyl-6-phytylquinol <=> delta-Tocopherol (R07503, EC 5.5.1.24). Catalysed by tocopherol cyclase: CHLNCDRAFT_19624.
Step 6: delta-Tocopherol <=> beta-Tocopherol. delta-Tocopherol + S-Adenosyl-L-methionine <=> beta-Tocopherol + S-Adenosyl-L-homocysteine (R07504, EC 2.1.1.95). Catalysed by tocopherol O-methyltransferase: CHLNCDRAFT_26131.
Step 7: From the substrate of step 1: Geranylgeranyl diphosphate + Homogentisate <=> 6-Geranylgeranyl-2-methylbenzene-1,4-diol. Geranylgeranyl diphosphate + Homogentisate <=> Diphosphate + 6-Geranylgeranyl-2-methylbenzene-1,4-diol + CO2 (R10708, EC 2.5.1.116). Catalysed by homogentisate phytyltransferase / homogentisate geranylgeranyltransferase: CHLNCDRAFT_52381.
Step 8: 6-Geranylgeranyl-2-methylbenzene-1,4-diol <=> 6-Geranylgeranyl-2,3-dimethylbenzene-1,4-diol. S-Adenosyl-L-methionine + 6-Geranylgeranyl-2-methylbenzene-1,4-diol <=> S-Adenosyl-L-homocysteine + 6-Geranylgeranyl-2,3-dimethylbenzene-1,4-diol (R10710, EC 2.1.1.295). Catalysed by MPBQ/MSBQ methyltransferase: CHLNCDRAFT_140353; MPBQ/MSBQ methyltransferase: CHLNCDRAFT_37067.
Step 9: 6-Geranylgeranyl-2,3-dimethylbenzene-1,4-diol <=> gamma-Tocotrienol. gamma-Tocotrienol <=> 6-Geranylgeranyl-2,3-dimethylbenzene-1,4-diol (R10624, EC 5.5.1.24). Catalysed by tocopherol cyclase: CHLNCDRAFT_19624.
Step 10: gamma-Tocotrienol <=> alpha-Tocotrienol. S-Adenosyl-L-methionine + gamma-Tocotrienol <=> S-Adenosyl-L-homocysteine + alpha-Tocotrienol (R10491, EC 2.1.1.95). Catalysed by tocopherol O-methyltransferase: CHLNCDRAFT_26131.
Step 11: From the product of step 7: 6-Geranylgeranyl-2-methylbenzene-1,4-diol <=> delta-Tocotrienol. delta-Tocotrienol <=> 6-Geranylgeranyl-2-methylbenzene-1,4-diol (R10623, EC 5.5.1.24). Catalysed by tocopherol cyclase: CHLNCDRAFT_19624.
Step 12: delta-Tocotrienol <=> beta-Tocotrienol. S-Adenosyl-L-methionine + delta-Tocotrienol <=> S-Adenosyl-L-homocysteine + beta-Tocotrienol (R10492, EC 2.1.1.95). Catalysed by tocopherol O-methyltransferase: CHLNCDRAFT_26131.

Lycopene biosynthesis, geranylgeranyl-PP => lycopene (module M00097, complete in this genome)
Step 1: Geranylgeranyl diphosphate <=> Prephytoene diphosphate. 2 Geranylgeranyl diphosphate <=> Diphosphate + Prephytoene diphosphate (R02065, EC 2.5.1.32). Catalysed by 15-cis-phytoene synthase: PSY (CHLNCDRAFT_27599).
Step 2: Prephytoene diphosphate <=> 15-cis-Phytoene. Prephytoene diphosphate <=> Diphosphate + 15-cis-Phytoene (R04218, EC 2.5.1.32). Catalysed by 15-cis-phytoene synthase: PSY.
Step 3: 15-cis-Phytoene <=> 15,9'-dicis-Phytofluene. 15-cis-Phytoene + Plastoquinone <=> 15,9'-dicis-Phytofluene + Plastoquinol (R09653, EC 1.3.5.5). Catalysed by 15-cis-phytoene desaturase: CHLNCDRAFT_34420.
Step 4: 15,9'-dicis-Phytofluene <=> 9,15,9'-tricis-zeta-Carotene. 15,9'-dicis-Phytofluene + Plastoquinone <=> 9,15,9'-tricis-zeta-Carotene + Plastoquinol (R09654, EC 1.3.5.5). Catalysed by 15-cis-phytoene desaturase: CHLNCDRAFT_34420.
Step 5: 9,15,9'-tricis-zeta-Carotene <=> 9,9'-dicis-zeta-Carotene (R09655, EC 5.2.1.12). Catalysed by zeta-carotene isomerase: CHLNCDRAFT_59823.
Step 6: 9,9'-dicis-zeta-Carotene <=> 7,9,9'-tricis-Neurosporene. 9,9'-dicis-zeta-Carotene + Quinone <=> 7,9,9'-tricis-Neurosporene + Hydroquinone (R09656, EC 1.3.5.6). Catalysed by zeta-carotene desaturase: ZDS (CHLNCDRAFT_141585).
Step 7: 7,9,9'-tricis-Neurosporene <=> 7,9,7',9'-tetracis-Lycopene. 7,9,9'-tricis-Neurosporene + Quinone <=> 7,9,7',9'-tetracis-Lycopene + Hydroquinone (R09658, EC 1.3.5.6). Catalysed by zeta-carotene desaturase: ZDS.
Step 8: 7,9,7',9'-tetracis-Lycopene <=> Lycopene (R07512, EC 5.2.1.13). Catalysed by prolycopene isomerase: CHLNCDRAFT_37547.
Step 9: From the product of step 2: 15-cis-Phytoene <=> all-trans-Phytofluene. 15-cis-Phytoene + Acceptor <=> all-trans-Phytofluene + Reduced acceptor (R09692, EC 1.3.99.30). Catalysed by phytoene desaturase (3,4-didehydrolycopene-forming): CHLNCDRAFT_48542.
Step 10: all-trans-Phytofluene <=> all-trans-zeta-Carotene. all-trans-Phytofluene + Acceptor <=> all-trans-zeta-Carotene + Reduced acceptor (R04787, EC 1.3.5.5, 1.3.99.30). Catalysed by 15-cis-phytoene desaturase: CHLNCDRAFT_34420; phytoene desaturase (3,4-didehydrolycopene-forming): CHLNCDRAFT_48542.
Step 11: all-trans-zeta-Carotene <=> all-trans-Neurosporene. all-trans-zeta-Carotene + Reduced acceptor + Oxygen <=> all-trans-Neurosporene + 2 H2O + Acceptor (R04798, EC 1.3.5.6, 1.3.99.30). Catalysed by zeta-carotene desaturase: ZDS; phytoene desaturase (3,4-didehydrolycopene-forming): CHLNCDRAFT_48542.
Step 12: all-trans-Neurosporene <=> Lycopene. all-trans-Neurosporene + Reduced acceptor + Oxygen <=> Lycopene + Acceptor + 2 H2O (R04800, EC 1.3.5.6, 1.3.99.30). Catalysed by zeta-carotene desaturase: ZDS; phytoene desaturase (3,4-didehydrolycopene-forming): CHLNCDRAFT_48542.

Valine/isoleucine biosynthesis, pyruvate => valine / 2-oxobutanoate => isoleucine (module M00019, complete in this genome)
Step 1: Pyruvate <=> (S)-2-Acetolactate. (S)-2-Acetolactate + CO2 <=> 2 Pyruvate (R00226, EC 2.2.1.6). Catalysed by acetolactate synthase I/II/III large subunit: CHLNCDRAFT_33230; acetolactate synthase I/III small subunit: CHLNCDRAFT_29593.
Step 2: (S)-2-Acetolactate <=> 3-Hydroxy-3-methyl-2-oxobutanoic acid (R05071, EC 1.1.1.86). Catalysed by ketol-acid reductoisomerase: CHLNCDRAFT_58001.
Step 3: 3-Hydroxy-3-methyl-2-oxobutanoic acid <=> (R)-2,3-Dihydroxy-3-methylbutanoate. (R)-2,3-Dihydroxy-3-methylbutanoate + NADP+ <=> 3-Hydroxy-3-methyl-2-oxobutanoic acid + NADPH + H+ (R04440, EC 1.1.1.86). Catalysed by ketol-acid reductoisomerase: CHLNCDRAFT_58001.
  Alternative to steps 2-3: (S)-2-Acetolactate => (R)-2,3-Dihydroxy-3-methylbutanoate. (R)-2,3-Dihydroxy-3-methylbutanoate + NADP+ <=> (S)-2-Acetolactate + NADPH + H+ (R04439, EC 1.1.1.86). Catalysed by ketol-acid reductoisomerase: CHLNCDRAFT_58001.
Step 4: (R)-2,3-Dihydroxy-3-methylbutanoate <=> 3-Methyl-2-oxobutanoic acid. (R)-2,3-Dihydroxy-3-methylbutanoate <=> 3-Methyl-2-oxobutanoic acid + H2O (R04441, EC 4.2.1.9). Catalysed by dihydroxy-acid dehydratase: CHLNCDRAFT_58991.
Step 5: 3-Methyl-2-oxobutanoic acid <=> L-Valine. L-Valine + 2-Oxoglutarate <=> 3-Methyl-2-oxobutanoic acid + L-Glutamate (R01214, EC 2.6.1.42). Catalysed by branched-chain amino acid aminotransferase: CHLNCDRAFT_137805, CHLNCDRAFT_28349, CHLNCDRAFT_57448.
Step 6: New starting compound: 2-Oxobutanoate <=> (S)-2-Aceto-2-hydroxybutanoate. Pyruvate + 2-Oxobutanoate <=> (S)-2-Aceto-2-hydroxybutanoate + CO2 (R08648, EC 2.2.1.6). Catalysed by acetolactate synthase I/II/III large subunit: CHLNCDRAFT_33230; acetolactate synthase I/III small subunit: CHLNCDRAFT_29593.
Step 7: (S)-2-Aceto-2-hydroxybutanoate <=> (R)-3-Hydroxy-3-methyl-2-oxopentanoate (R05069, EC 1.1.1.86). Catalysed by ketol-acid reductoisomerase: CHLNCDRAFT_58001.
Step 8: (R)-3-Hydroxy-3-methyl-2-oxopentanoate <=> (R)-2,3-Dihydroxy-3-methylpentanoate. (R)-2,3-Dihydroxy-3-methylpentanoate + NADP+ <=> (R)-3-Hydroxy-3-methyl-2-oxopentanoate + NADPH + H+ (R05068, EC 1.1.1.86). Catalysed by ketol-acid reductoisomerase: CHLNCDRAFT_58001.
Step 9: (R)-2,3-Dihydroxy-3-methylpentanoate <=> (S)-3-Methyl-2-oxopentanoic acid. (R)-2,3-Dihydroxy-3-methylpentanoate <=> (S)-3-Methyl-2-oxopentanoic acid + H2O (R05070, EC 4.2.1.9). Catalysed by dihydroxy-acid dehydratase: CHLNCDRAFT_58991.
Step 10: (S)-3-Methyl-2-oxopentanoic acid <=> L-Isoleucine. L-Isoleucine + 2-Oxoglutarate <=> (S)-3-Methyl-2-oxopentanoic acid + L-Glutamate (R02199, EC 2.6.1.42). Catalysed by branched-chain amino acid aminotransferase: CHLNCDRAFT_137805, CHLNCDRAFT_28349, CHLNCDRAFT_57448.

Histidine biosynthesis, PRPP => histidine (module M00026, complete in this genome)
Step 1: 5-Phospho-alpha-D-ribose 1-diphosphate <=> 1-(5-Phospho-D-ribosyl)-ATP. 1-(5-Phospho-D-ribosyl)-ATP + Diphosphate <=> ATP + 5-Phospho-alpha-D-ribose 1-diphosphate (R01071, EC 2.4.2.17). Catalysed by ATP phosphoribosyltransferase: CHLNCDRAFT_133913.
Step 2: 1-(5-Phospho-D-ribosyl)-ATP <=> Phosphoribosyl-AMP. 1-(5-Phospho-D-ribosyl)-ATP + H2O <=> Phosphoribosyl-AMP + Diphosphate (R04035, EC 3.6.1.31). Catalysed by phosphoribosyl-AMP cyclohydrolase / phosphoribosyl-ATP pyrophosphohydrolase: CHLNCDRAFT_20847.
Step 3: Phosphoribosyl-AMP <=> 5-(5-Phospho-D-ribosylaminoformimino)-1-(5-phosphoribosyl)-imidazole-4-carboxamide. Phosphoribosyl-AMP + H2O <=> 5-(5-Phospho-D-ribosylaminoformimino)-1-(5-phosphoribosyl)-imidazole-4-carboxamide (R04037, EC 3.5.4.19). Catalysed by phosphoribosyl-AMP cyclohydrolase / phosphoribosyl-ATP pyrophosphohydrolase: CHLNCDRAFT_20847.
Step 4: 5-(5-Phospho-D-ribosylaminoformimino)-1-(5-phosphoribosyl)-imidazole-4-carboxamide <=> N-(5'-Phospho-D-1'-ribulosylformimino)-5-amino-1-(5''-phospho-D-ribosyl)-4-imidazolecarboxamide (R04640, EC 5.3.1.16). Catalysed by phosphoribosylformimino-5-aminoimidazole carboxamide ribotide isomerase: CHLNCDRAFT_137774.
Step 5: N-(5'-Phospho-D-1'-ribulosylformimino)-5-amino-1-(5''-phospho-D-ribosyl)-4-imidazolecarboxamide <=> D-erythro-1-(Imidazol-4-yl)glycerol 3-phosphate. N-(5'-Phospho-D-1'-ribulosylformimino)-5-amino-1-(5''-phospho-D-ribosyl)-4-imidazolecarboxamide + L-Glutamine <=> D-erythro-1-(Imidazol-4-yl)glycerol 3-phosphate + 1-(5'-Phosphoribosyl)-5-amino-4-imidazolecarboxamide + L-Glutamate (R04558, EC 4.3.2.10). Catalysed by imidazole glycerol-phosphate synthase: CHLNCDRAFT_55988.
Step 6: D-erythro-1-(Imidazol-4-yl)glycerol 3-phosphate <=> 3-(Imidazol-4-yl)-2-oxopropyl phosphate. D-erythro-1-(Imidazol-4-yl)glycerol 3-phosphate <=> 3-(Imidazol-4-yl)-2-oxopropyl phosphate + H2O (R03457, EC 4.2.1.19). Catalysed by imidazoleglycerol-phosphate dehydratase: CHLNCDRAFT_137630.
Step 7: 3-(Imidazol-4-yl)-2-oxopropyl phosphate <=> L-Histidinol phosphate. L-Histidinol phosphate + 2-Oxoglutarate <=> 3-(Imidazol-4-yl)-2-oxopropyl phosphate + L-Glutamate (R03243, EC 2.6.1.9). Catalysed by histidinol-phosphate aminotransferase: CHLNCDRAFT_49237.
Step 8: L-Histidinol phosphate <=> L-Histidinol. L-Histidinol phosphate + H2O <=> L-Histidinol + Orthophosphate (R03013, EC 3.1.3.15). Catalysed by inositol-phosphate phosphatase / L-galactose 1-phosphate phosphatase / histidinol-phosphatase: CHLNCDRAFT_58575.
Step 9: L-Histidinol <=> L-Histidinal. L-Histidinol + NAD+ <=> L-Histidinal + NADH + H+ (R03012, EC 1.1.1.23). Catalysed by histidinol dehydrogenase: CHLNCDRAFT_55992.
Step 10: L-Histidinal <=> L-Histidine. L-Histidinal + H2O + NAD+ <=> L-Histidine + NADH + H+ (R01163, EC 1.1.1.23). Catalysed by histidinol dehydrogenase: CHLNCDRAFT_55992.

Heme biosynthesis, plants and bacteria, glutamate => heme (module M00121, complete in this genome)
Step 1: L-Glutamate <=> L-Glutamyl-tRNA(Glu). tRNA(Glu) + L-Glutamate + ATP <=> L-Glutamyl-tRNA(Glu) + Diphosphate + AMP (R05578, EC 6.1.1.17). Catalysed by glutamyl-tRNA synthetase: CHLNCDRAFT_134869, CHLNCDRAFT_137448.
Step 2: L-Glutamyl-tRNA(Glu) <=> (S)-4-Amino-5-oxopentanoate. L-Glutamyl-tRNA(Glu) + NADPH + H+ <=> (S)-4-Amino-5-oxopentanoate + tRNA(Glu) + NADP+ (R04109, EC 1.2.1.70). Catalysed by glutamyl-tRNA reductase: CHLNCDRAFT_33707.
Step 3: (S)-4-Amino-5-oxopentanoate <=> 5-Aminolevulinate. 5-Aminolevulinate <=> (S)-4-Amino-5-oxopentanoate (R02272, EC 5.4.3.8). Catalysed by glutamate-1-semialdehyde 2,1-aminomutase: CHLNCDRAFT_37143.
Step 4: 5-Aminolevulinate <=> Porphobilinogen. 2 5-Aminolevulinate <=> Porphobilinogen + 2 H2O (R00036, EC 4.2.1.24). Catalysed by porphobilinogen synthase: CHLNCDRAFT_137125.
Step 5: Porphobilinogen <=> Hydroxymethylbilane. 4 Porphobilinogen + H2O <=> Hydroxymethylbilane + 4 Ammonia (R00084, EC 2.5.1.61). Catalysed by hydroxymethylbilane synthase: CHLNCDRAFT_33052.
Step 6: Hydroxymethylbilane <=> Uroporphyrinogen III. Hydroxymethylbilane <=> Uroporphyrinogen III + H2O (R03165, EC 4.2.1.75). Catalysed by uroporphyrinogen-III synthase: CHLNCDRAFT_144105, CHLNCDRAFT_34953.
Step 7: Uroporphyrinogen III <=> Coproporphyrinogen III. Uroporphyrinogen III <=> Coproporphyrinogen III + 4 CO2 (R03197, EC 4.1.1.37). Catalysed by uroporphyrinogen decarboxylase: CHLNCDRAFT_32323, CHLNCDRAFT_48884.
Step 8: Coproporphyrinogen III <=> Protoporphyrinogen IX. Coproporphyrinogen III + Oxygen <=> Protoporphyrinogen IX + 2 CO2 + 2 H2O (R03220, EC 1.3.3.3). Catalysed by coproporphyrinogen III oxidase: CHLNCDRAFT_142838, CHLNCDRAFT_33234.
Step 9: Protoporphyrinogen IX <=> Protoporphyrin. Protoporphyrinogen IX + 3 Oxygen <=> Protoporphyrin + 3 Hydrogen peroxide (R03222, EC 1.3.3.4). Catalysed by protoporphyrinogen/coproporphyrinogen III oxidase: CHLNCDRAFT_57492.
Step 10: Protoporphyrin <=> Heme. Protoporphyrin + Fe2+ <=> Heme + 2 H+ (R00310, EC 4.98.1.1). Catalysed by protoporphyrin/coproporphyrin ferrochelatase: CHLNCDRAFT_24443.

C5 isoprenoid biosynthesis, non-mevalonate pathway (module M00096, complete in this genome)
Step 1: D-Glyceraldehyde 3-phosphate + Pyruvate <=> 1-Deoxy-D-xylulose 5-phosphate. Pyruvate + D-Glyceraldehyde 3-phosphate <=> 1-Deoxy-D-xylulose 5-phosphate + CO2 (R05636, EC 2.2.1.7). Catalysed by 1-deoxy-D-xylulose-5-phosphate synthase: DXS (CHLNCDRAFT_59788).
Step 2: 1-Deoxy-D-xylulose 5-phosphate <=> 2-C-Methyl-D-erythritol 4-phosphate. 2-C-Methyl-D-erythritol 4-phosphate + NADP+ <=> 1-Deoxy-D-xylulose 5-phosphate + NADPH + H+ (R05688, EC 1.1.1.267). Catalysed by 1-deoxy-D-xylulose-5-phosphate reductoisomerase: DXR (CHLNCDRAFT_29723).
Step 3: 2-C-Methyl-D-erythritol 4-phosphate <=> 4-(Cytidine 5'-diphospho)-2-C-methyl-D-erythritol. 2-C-Methyl-D-erythritol 4-phosphate + CTP <=> 4-(Cytidine 5'-diphospho)-2-C-methyl-D-erythritol + Diphosphate (R05633, EC 2.7.7.60). Catalysed by 2-C-methyl-D-erythritol 4-phosphate cytidylyltransferase: CMS (CHLNCDRAFT_141910).
Step 4: 4-(Cytidine 5'-diphospho)-2-C-methyl-D-erythritol <=> 2-Phospho-4-(cytidine 5'-diphospho)-2-C-methyl-D-erythritol. 4-(Cytidine 5'-diphospho)-2-C-methyl-D-erythritol + ATP <=> 2-Phospho-4-(cytidine 5'-diphospho)-2-C-methyl-D-erythritol + ADP (R05634, EC 2.7.1.148). Catalysed by 4-diphosphocytidyl-2-C-methyl-D-erythritol kinase: CMK (CHLNCDRAFT_33454).
Step 5: 2-Phospho-4-(cytidine 5'-diphospho)-2-C-methyl-D-erythritol <=> 2-C-Methyl-D-erythritol 2,4-cyclodiphosphate. 2-Phospho-4-(cytidine 5'-diphospho)-2-C-methyl-D-erythritol <=> 2-C-Methyl-D-erythritol 2,4-cyclodiphosphate + CMP (R05637, EC 4.6.1.12). Catalysed by 2-C-methyl-D-erythritol 2,4-cyclodiphosphate synthase: MCS (CHLNCDRAFT_53457).
Step 6: 2-C-Methyl-D-erythritol 2,4-cyclodiphosphate <=> 1-Hydroxy-2-methyl-2-butenyl 4-diphosphate. 2-C-Methyl-D-erythritol 2,4-cyclodiphosphate + 2 Reduced ferredoxin <=> 1-Hydroxy-2-methyl-2-butenyl 4-diphosphate + H2O + 2 Oxidized ferredoxin (R08689, EC 1.17.7.1). Catalysed by (E)-4-hydroxy-3-methylbut-2-enyl-diphosphate synthase: HDS (CHLNCDRAFT_144676). Alternatively: 1-Hydroxy-2-methyl-2-butenyl 4-diphosphate + H2O + Oxidized flavodoxin <=> 2-C-Methyl-D-erythritol 2,4-cyclodiphosphate + Reduced flavodoxin (R10859, EC 1.17.7.3). Catalysed by (E)-4-hydroxy-3-methylbut-2-enyl-diphosphate synthase: HDS.
Step 7: 1-Hydroxy-2-methyl-2-butenyl 4-diphosphate <=> Isopentenyl diphosphate. 1-Hydroxy-2-methyl-2-butenyl 4-diphosphate + 2 Reduced ferredoxin + 2 H+ <=> Isopentenyl diphosphate + 2 Oxidized ferredoxin + H2O (R05884, EC 1.17.7.4). Catalysed by 4-hydroxy-3-methylbut-2-en-1-yl diphosphate reductase: IDS (CHLNCDRAFT_59658).
Step 8: Isopentenyl diphosphate <=> Dimethylallyl diphosphate (R01123, EC 5.3.3.2). Catalysed by isopentenyl-diphosphate Delta-isomerase: IDI (CHLNCDRAFT_53578).

Tryptophan biosynthesis, chorismate => tryptophan (module M00023, complete in this genome)
Step 1: Chorismate <=> Anthranilate. Chorismate + Ammonia <=> Anthranilate + Pyruvate + H2O (R00985, EC 4.1.3.27). Catalysed by anthranilate synthase component I: CHLNCDRAFT_25481; anthranilate synthase component II: CHLNCDRAFT_11586. Alternatively: Chorismate + L-Glutamine <=> Anthranilate + Pyruvate + L-Glutamate (R00986, EC 4.1.3.27). Catalysed by anthranilate synthase component I: CHLNCDRAFT_25481; anthranilate synthase component II: CHLNCDRAFT_11586.
Step 2: Anthranilate <=> N-(5-Phospho-D-ribosyl)anthranilate. N-(5-Phospho-D-ribosyl)anthranilate + Diphosphate <=> Anthranilate + 5-Phospho-alpha-D-ribose 1-diphosphate (R01073, EC 2.4.2.18). Catalysed by anthranilate phosphoribosyltransferase: CHLNCDRAFT_27114.
Step 3: N-(5-Phospho-D-ribosyl)anthranilate <=> 1-(2-Carboxyphenylamino)-1-deoxy-D-ribulose 5-phosphate (R03509, EC 5.3.1.24). Catalysed by phosphoribosylanthranilate isomerase: CHLNCDRAFT_11532.
Step 4: 1-(2-Carboxyphenylamino)-1-deoxy-D-ribulose 5-phosphate <=> Indoleglycerol phosphate. 1-(2-Carboxyphenylamino)-1-deoxy-D-ribulose 5-phosphate <=> Indoleglycerol phosphate + CO2 + H2O (R03508, EC 4.1.1.48). Catalysed by indole-3-glycerol phosphate synthase: CHLNCDRAFT_25164.
Step 5: Indoleglycerol phosphate <=> L-Tryptophan. L-Serine + Indoleglycerol phosphate <=> L-Tryptophan + D-Glyceraldehyde 3-phosphate + H2O (R02722, EC 4.2.1.20). Catalysed by tryptophan synthase alpha chain: CHLNCDRAFT_48138; tryptophan synthase beta chain: CHLNCDRAFT_56342; tryptophan synthase beta chain: CHLNCDRAFT_141793.

Threonine biosynthesis, aspartate => homoserine => threonine (module M00018, complete in this genome)
Step 1: L-Aspartate <=> 4-Phospho-L-aspartate. ATP + L-Aspartate <=> ADP + 4-Phospho-L-aspartate (R00480, EC 2.7.2.4). Catalysed by aspartate kinase: CHLNCDRAFT_134660.
Step 2: 4-Phospho-L-aspartate <=> L-Aspartate 4-semialdehyde. L-Aspartate 4-semialdehyde + Orthophosphate + NADP+ <=> 4-Phospho-L-aspartate + NADPH + H+ (R02291, EC 1.2.1.11). Catalysed by aspartate-semialdehyde dehydrogenase: CHLNCDRAFT_134577.
Step 3: L-Aspartate 4-semialdehyde <=> L-Homoserine. L-Homoserine + NAD+ <=> L-Aspartate 4-semialdehyde + NADH + H+ (R01773, EC 1.1.1.3). Catalysed by homoserine dehydrogenase: CHLNCDRAFT_57539. Alternatively: L-Homoserine + NADP+ <=> L-Aspartate 4-semialdehyde + NADPH + H+ (R01775, EC 1.1.1.3). Catalysed by homoserine dehydrogenase: CHLNCDRAFT_57539.
Step 4: L-Homoserine <=> O-Phospho-L-homoserine. ATP + L-Homoserine <=> ADP + O-Phospho-L-homoserine (R01771, EC 2.7.1.39). Catalysed by homoserine kinase: CHLNCDRAFT_22496.
Step 5: O-Phospho-L-homoserine <=> L-Threonine. O-Phospho-L-homoserine + H2O <=> L-Threonine + Orthophosphate (R01466, EC 4.2.3.1). Catalysed by threonine synthase: CHLNCDRAFT_59660.

Lutein biosynthesis, plants, lycopene => lutein (module M01040, complete in this genome)
Step 1: Lycopene <=> delta-Carotene (R06963, EC 5.5.1.18). Catalysed by lycopene epsilon-cyclase: LCYE (CHLNCDRAFT_19656).
Step 2: delta-Carotene <=> alpha-Carotene (R06962, EC 5.5.1.19). Catalysed by lycopene beta-cyclase: LCYB (CHLNCDRAFT_30425).
Step 3: alpha-Carotene <=> Zeinoxanthin. alpha-Carotene + 2 Reduced ferredoxin + H+ + Oxygen <=> Zeinoxanthin + 2 Oxidized ferredoxin + H2O (R07530, EC 1.14.15.24). Catalysed by beta-carotene 3-hydroxylase: CHLNCDRAFT_24463.
Step 4: Zeinoxanthin <=> Lutein. Zeinoxanthin + [Reduced NADPH---hemoprotein reductase] + Oxygen <=> Lutein + [Oxidized NADPH---hemoprotein reductase] + H2O (R07531, EC 1.14.14.158). Catalysed by carotenoid epsilon hydroxylase: CHLNCDRAFT_51247.

Xanthophyll cycle (module M01046, complete in this genome)
Step 1: Violaxanthin <=> Antheraxanthin. Violaxanthin + Ascorbate <=> Antheraxanthin + Dehydroascorbate + H2O (R07178, EC 1.23.5.1). Catalysed by violaxanthin de-epoxidase: VDE (CHLNCDRAFT_35609).
Step 2: Antheraxanthin <=> Zeaxanthin. Antheraxanthin + Ascorbate <=> Zeaxanthin + Dehydroascorbate + H2O (R07179, EC 1.23.5.1). Catalysed by violaxanthin de-epoxidase: VDE.
Step 3: Zeaxanthin <=> Antheraxanthin. Zeaxanthin + 2 Reduced ferredoxin + 2 H+ + Oxygen <=> Antheraxanthin + 2 Oxidized ferredoxin + H2O (R06946, EC 1.14.15.21). Catalysed by zeaxanthin epoxidase: ZEP (CHLNCDRAFT_138731).
Step 4: Antheraxanthin <=> Violaxanthin. Antheraxanthin + 2 Reduced ferredoxin + 2 H+ + Oxygen <=> Violaxanthin + 2 Oxidized ferredoxin + H2O (R06947, EC 1.14.15.21). Catalysed by zeaxanthin epoxidase: ZEP.

Zeaxanthin biosynthesis, lycopene => beta-carotene => zeaxanthin (module M01045, complete in this genome)
Step 1: Lycopene <=> gamma-Carotene (R05341, EC 5.5.1.19). Catalysed by lycopene beta-cyclase: LCYB.
Step 2: gamma-Carotene <=> beta-Carotene (R03824, EC 5.5.1.19). Catalysed by lycopene beta-cyclase: LCYB.
Step 3: beta-Carotene <=> beta-Cryptoxanthin. beta-Carotene + 2 Reduced ferredoxin + H+ + Oxygen <=> beta-Cryptoxanthin + 2 Oxidized ferredoxin + H2O (R07558, EC 1.14.15.24). Catalysed by beta-carotene 3-hydroxylase: CHLNCDRAFT_24463.
Step 4: beta-Cryptoxanthin <=> Zeaxanthin. beta-Cryptoxanthin + 2 Reduced ferredoxin + H+ + Oxygen <=> Zeaxanthin + 2 Oxidized ferredoxin + H2O (R07559, EC 1.14.15.24). Catalysed by beta-carotene 3-hydroxylase: CHLNCDRAFT_24463.

C10-C20 isoprenoid biosynthesis, bacteria (module M00364, complete in this genome)
Step 1: Dimethylallyl diphosphate + Isopentenyl diphosphate <=> Geranyl diphosphate. Dimethylallyl diphosphate + Isopentenyl diphosphate <=> Diphosphate + Geranyl diphosphate (R01658, EC 2.5.1.1). Catalysed by farnesyl diphosphate synthase: FPPS (CHLNCDRAFT_33543); geranylgeranyl diphosphate synthase, type II: GPS (CHLNCDRAFT_31906); geranyl diphosphate synthase: CHLNCDRAFT_58364.
Step 2: Geranyl diphosphate + Isopentenyl diphosphate <=> trans,trans-Farnesyl diphosphate. Geranyl diphosphate + Isopentenyl diphosphate <=> Diphosphate + trans,trans-Farnesyl diphosphate (R02003, EC 2.5.1.10). Catalysed by farnesyl diphosphate synthase: FPPS; geranylgeranyl diphosphate synthase, type II: GPS.
Step 3: trans,trans-Farnesyl diphosphate + Isopentenyl diphosphate <=> Geranylgeranyl diphosphate. trans,trans-Farnesyl diphosphate + Isopentenyl diphosphate <=> Diphosphate + Geranylgeranyl diphosphate (R02061, EC 2.5.1.29). Catalysed by geranylgeranyl diphosphate synthase, type II: GPS.

Tyrosine biosynthesis, chorismate => arogenate => tyrosine (module M00040, complete in this genome)
Step 1: Chorismate <=> Prephenate (R01715, EC 5.4.99.5). Catalysed by chorismate mutase: CHLNCDRAFT_27314.
Step 2: Prephenate <=> L-Arogenate. Oxaloacetate + L-Arogenate <=> L-Aspartate + Prephenate (R01731, EC 2.6.1.78). Catalysed by bifunctional aspartate aminotransferase and glutamate/aspartate-prephenate aminotransferase: CHLNCDRAFT_48481.
Step 3: L-Arogenate <=> L-Tyrosine. L-Arogenate + NADP+ <=> L-Tyrosine + CO2 + NADPH + H+ (R00733, EC 1.3.1.78). Catalysed by arogenate dehydrogenase (NADP+), plant: CHLNCDRAFT_18936.

Cysteine biosynthesis, serine => cysteine (module M00021, complete in this genome)
Step 1: L-Serine <=> O-Acetyl-L-serine. L-Serine + Acetyl-CoA <=> O-Acetyl-L-serine + CoA (R00586, EC 2.3.1.30). Catalysed by serine O-acetyltransferase: CHLNCDRAFT_27053, CHLNCDRAFT_35524.
Step 2: O-Acetyl-L-serine + Hydrogen sulfide <=> L-Cysteine. O-Acetyl-L-serine + Hydrogen sulfide <=> L-Cysteine + Acetate (R00897, EC 2.5.1.47). Catalysed by cysteine synthase: CHLNCDRAFT_10178, CHLNCDRAFT_137718, CHLNCDRAFT_140033, CHLNCDRAFT_145435, CHLNCDRAFT_27694, CHLNCDRAFT_57054.

Plastoquinone biosynthesis, homogentisate + solanesyl-PP => plastoquinol (module M00933, complete in this genome)
Step 1: Homogentisate + all-trans-Nonaprenyl diphosphate <=> 2-Methyl-6-solanyl-1,4-benzoquinol. Homogentisate + all-trans-Nonaprenyl diphosphate <=> 2-Methyl-6-solanyl-1,4-benzoquinol + Diphosphate + CO2 (R08782, EC 2.5.1.117). Catalysed by homogentisate solanesyltransferase: CHLNCDRAFT_22974.
Step 2: 2-Methyl-6-solanyl-1,4-benzoquinol <=> Plastoquinol-9. S-Adenosyl-L-methionine + 2-Methyl-6-solanyl-1,4-benzoquinol <=> S-Adenosyl-L-homocysteine + Plastoquinol-9 (R10709, EC 2.1.1.295). Catalysed by MPBQ/MSBQ methyltransferase: CHLNCDRAFT_140353; MPBQ/MSBQ methyltransferase: CHLNCDRAFT_37067.

Jasmonic acid biosynthesis (module M00113, partly present)
Step 1: (9Z,12Z,15Z)-Octadecatrienoic acid <=> 13(S)-HPOT. Reaction R07869. No gene is listed for this step.
Step 2: 13(S)-HPOT <=> (9Z,15Z)-(13S)-12,13-Epoxyoctadeca-9,11,15-trienoic acid. Reaction R07863. No gene is listed for this step.
Step 3: (9Z,15Z)-(13S)-12,13-Epoxyoctadeca-9,11,15-trienoic acid <=> (9S,13S,15Z)-12-Oxophyto-10,15-dienoate. Reaction R03402. No gene is listed for this step.
Step 4: (9S,13S,15Z)-12-Oxophyto-10,15-dienoate <=> (9S,13S,15Z)-12-Oxo-10,11-dihydrophyto-15-enoate. (9S,13S,15Z)-12-Oxo-10,11-dihydrophyto-15-enoate + NADP+ <=> (9S,13S,15Z)-12-Oxophyto-10,15-dienoate + NADPH + H+ (R03401, EC 1.3.1.42). Catalysed by 12-oxophytodienoic acid reductase: CHLNCDRAFT_52565.
Step 5: (9S,13S,15Z)-12-Oxo-10,11-dihydrophyto-15-enoate <=> OPC8-CoA. Reaction R07887. No gene is listed for this step.
Step 6: OPC8-CoA <=> trans-2-Enoyl-OPC8-CoA. OPC8-CoA + FAD <=> trans-2-Enoyl-OPC8-CoA + FADH2 (R07888, EC 1.3.3.6). Catalysed by acyl-CoA oxidase: CHLNCDRAFT_135324, CHLNCDRAFT_135478, CHLNCDRAFT_24792, CHLNCDRAFT_36152, CHLNCDRAFT_59273.
Step 7: trans-2-Enoyl-OPC8-CoA <=> 3-Oxo-OPC8-CoA. 3-Hydroxy-OPC8-CoA <=> trans-2-Enoyl-OPC8-CoA + H2O (R07889, EC 4.2.1.17). Catalysed by enoyl-CoA hydratase/3-hydroxyacyl-CoA dehydrogenase: CHLNCDRAFT_59763. Alternatively: 3-Hydroxy-OPC8-CoA + NAD+ <=> 3-Oxo-OPC8-CoA + NADH + H+ (R07890, EC 1.1.1.211, 1.1.1.35). Catalysed by enoyl-CoA hydratase/3-hydroxyacyl-CoA dehydrogenase: CHLNCDRAFT_59763.
Step 8: 3-Oxo-OPC8-CoA <=> OPC6-CoA. OPC6-CoA + Acetyl-CoA <=> CoA + 3-Oxo-OPC8-CoA (R07891, EC 2.3.1.16). Catalysed by acetyl-CoA acyltransferase 1: CHLNCDRAFT_143854, CHLNCDRAFT_143855, CHLNCDRAFT_25846.
Step 9: OPC6-CoA <=> trans-2-Enoyl-OPC6-CoA. OPC6-CoA + FAD <=> trans-2-Enoyl-OPC6-CoA + FADH2 (R07892, EC 1.3.3.6). Catalysed by acyl-CoA oxidase: CHLNCDRAFT_135324, CHLNCDRAFT_135478, CHLNCDRAFT_24792, CHLNCDRAFT_36152, CHLNCDRAFT_59273.
Step 10: trans-2-Enoyl-OPC6-CoA <=> 3-Oxo-OPC6-CoA. 3-Hydroxy-OPC6-CoA <=> trans-2-Enoyl-OPC6-CoA + H2O (R07893, EC 4.2.1.17). Catalysed by enoyl-CoA hydratase/3-hydroxyacyl-CoA dehydrogenase: CHLNCDRAFT_59763. Alternatively: 3-Hydroxy-OPC6-CoA + NAD+ <=> 3-Oxo-OPC6-CoA + NADH + H+ (R07894, EC 1.1.1.211, 1.1.1.35). Catalysed by enoyl-CoA hydratase/3-hydroxyacyl-CoA dehydrogenase: CHLNCDRAFT_59763.
Step 11: 3-Oxo-OPC6-CoA <=> OPC4-CoA. OPC4-CoA + Acetyl-CoA <=> CoA + 3-Oxo-OPC6-CoA (R07895, EC 2.3.1.16). Catalysed by acetyl-CoA acyltransferase 1: CHLNCDRAFT_143854, CHLNCDRAFT_143855, CHLNCDRAFT_25846.
Step 12: OPC4-CoA <=> trans-2-Enoyl-OPC4-CoA. OPC4-CoA + FAD <=> trans-2-Enoyl-OPC4-CoA + FADH2 (R07896, EC 1.3.3.6). Catalysed by acyl-CoA oxidase: CHLNCDRAFT_135324, CHLNCDRAFT_135478, CHLNCDRAFT_24792, CHLNCDRAFT_36152, CHLNCDRAFT_59273.
Step 13: trans-2-Enoyl-OPC4-CoA <=> 3-Oxo-OPC4-CoA. 3-Hydroxy-OPC4-CoA <=> trans-2-Enoyl-OPC4-CoA + H2O (R07897, EC 4.2.1.17). Catalysed by enoyl-CoA hydratase/3-hydroxyacyl-CoA dehydrogenase: CHLNCDRAFT_59763. Alternatively: 3-Hydroxy-OPC4-CoA + NAD+ <=> 3-Oxo-OPC4-CoA + NADH + H+ (R07898, EC 1.1.1.211, 1.1.1.35). Catalysed by enoyl-CoA hydratase/3-hydroxyacyl-CoA dehydrogenase: CHLNCDRAFT_59763.
Step 14: 3-Oxo-OPC4-CoA <=> (+)-7-Isojasmonic acid CoA. (+)-7-Isojasmonic acid CoA + Acetyl-CoA <=> CoA + 3-Oxo-OPC4-CoA (R07899, EC 2.3.1.16). Catalysed by acetyl-CoA acyltransferase 1: CHLNCDRAFT_143854, CHLNCDRAFT_143855, CHLNCDRAFT_25846.
